Butanoate metabolism in Mycoplasma arthritidis (strain 158L3-1)
Subsystem of Path2Models BMID000000140943, a genome-scale metabolic model of Mycoplasma arthritidis (strain 158L3-1). It holds 3 reactions.
The model assigns no subsystems; reactions are grouped by the KEGG pathway of their KEGG reaction, so a group may be only a fragment of its pathway. Arrows are two-way because the pipeline did not curate directions.

reaction | equation | compartment | EC | gene rule | PMID
MNXR6304_i: butanal:NADP+ oxidoreductase (CoA-acylating) | H(+) + butanoyl-CoA + NADPH <-> butanal + CoA + NADP(+) | intracellular | 1.2.1.10, 1.2.1.57 | - | -
MNXR5472_i: R03545 | H(+) + butanal + NADPH <-> butan-1-ol + NADP(+) | intracellular | 1.1.1.- | - | -
MNXR56605_i: pyruvate:ferredoxin 2-oxidoreductase (CoA-acetylating) | H(+) + CO(2) + reduced ferredoxin + acetyl-CoA(4-) <-> CoA + oxidized ferredoxin + pyruvate | intracellular | 1.2.7.-, 1.2.7.1 | - | -